Reactions with no subsystem in Desulfococcus oleovorans (strain DSM 6200 / Hxd3) (part 4 of 5)
Subsystem of Path2Models BMID000000141796, a genome-scale metabolic model of Desulfococcus oleovorans (strain DSM 6200 / Hxd3). It holds 659 reactions and 417 genes.

- crotonoyl-CoA(4-) + a reduced electron-transfer flavoprotein <=> an oxidized electron-transfer flavoprotein + butanoyl-CoA in the intracellular. MNXR20180_i (EC 1.3.8.1), no gene assigned.
- an oxidized electron-transfer flavoprotein + glutaryl-CoA(5-) <=> a reduced electron-transfer flavoprotein + trans-glutaconyl-CoA in the intracellular. MNXR20413_i (EC 1.3.8.-), no gene assigned.
- an oxidized electron-transfer flavoprotein + decanoyl-CoA <=> a reduced electron-transfer flavoprotein + trans-dec-2-enoyl-CoA in the intracellular. MNXR63112_i (EC 1.3.8.7), no gene assigned.
- an oxidized electron-transfer flavoprotein + a 2,3,4-saturated fatty acyl CoA <=> a reduced electron-transfer flavoprotein + a trans-2-enoyl-CoA in the intracellular. MNXR61857_i (EC 1.3.8.-), encoded by MetaCyc_GHF3_2948_MONOMER.
- an oxidized electron-transfer flavoprotein + a medium-chain 2,3,4-saturated fatty acyl CoA <=> a reduced electron-transfer flavoprotein + a medium-chain trans-2,3-dehydroacyl-CoA in the intracellular. MNXR62459_i (EC 1.3.8.7), encoded by MetaCyc_GHF3_2948_MONOMER.
- H2O + a trans-2-enoyl-CoA <=> a (3R)-3-hydroxyacyl-CoA in the intracellular. MNXR22911_i (EC 4.2.1.119), encoded by MetaCyc_GHF3_171_MONOMER or MetaCyc_GHF3_681_MONOMER or MetaCyc_GHF3_918_MONOMER or MetaCyc_GHF3_1106_MONOMER or MetaCyc_GHF3_1479_MONOMER or MetaCyc_GHF3_1626_MONOMER or MetaCyc_GHF3_1665_MONOMER or MetaCyc_GHF3_1984_MONOMER or MetaCyc_GHF3_2209_MONOMER or MetaCyc_GHF3_2282_MONOMER or MetaCyc_GHF3_2399_MONOMER or MetaCyc_GHF3_2562_MONOMER or MetaCyc_GHF3_2592_MONOMER or MetaCyc_GHF3_2908_MONOMER or MetaCyc_GHF3_3170_MONOMER or MetaCyc_GHF3_3281_MONOMER.
- a cis-2-enoyl-CoA + H2O <=> a (3R)-3-hydroxyacyl-CoA in the intracellular. MNXR22956_i (EC 4.2.1.17), encoded by MetaCyc_GHF3_171_MONOMER or MetaCyc_GHF3_681_MONOMER or MetaCyc_GHF3_918_MONOMER or MetaCyc_GHF3_1106_MONOMER or MetaCyc_GHF3_1479_MONOMER or MetaCyc_GHF3_1626_MONOMER or MetaCyc_GHF3_1665_MONOMER or MetaCyc_GHF3_1984_MONOMER or MetaCyc_GHF3_2209_MONOMER or MetaCyc_GHF3_2282_MONOMER or MetaCyc_GHF3_2399_MONOMER or MetaCyc_GHF3_2562_MONOMER or MetaCyc_GHF3_2592_MONOMER or MetaCyc_GHF3_2908_MONOMER or MetaCyc_GHF3_3170_MONOMER or MetaCyc_GHF3_3281_MONOMER.
- a cis-3-enoyl-CoA <=> a trans-2-enoyl-CoA in the intracellular. MNXR20332_i (EC 5.3.3.8), no gene assigned.
- CoA + 3-oxohexanoyl-CoA <=> acetyl-CoA(4-) + butanoyl-CoA in the intracellular. MNXR62627_i (EC 2.3.1.16), no gene assigned.
- CoA + 4-hydroxybenzoyl-acetyl-CoA <=> acetyl-CoA(4-) + 4-hydroxybenzoyl-CoA(4-) in the intracellular. MNXR21332_i (EC 2.3.1.16), encoded by MetaCyc_GHF3_568_MONOMER or MetaCyc_GHF3_159_MONOMER or MetaCyc_GHF3_227_MONOMER.
- H(+) + CoA + dTDP-4-acetamido-4,6-dideoxy-D-galactose <=> dTDP-4-amino-4,6-dideoxy-D-galactose + acetyl-CoA(4-) in the intracellular. TDPFUCACTRANS-RXN.c (EC 2.3.1.-, 2.3.1.210), no gene assigned. KEGG R10142.
- 3 H(+) + acetyl-CoA(4-) + 3-hydroxyadipyl-CoA <=> CoA + 2-[(1R,6S)-1,6-dihydroxycyclohexa-2,4-dien-1-yl]acetyl-coA + 2 H2O in the intracellular. MNXR55229_i, encoded by MetaCyc_GHF3_171_MONOMER or MetaCyc_GHF3_681_MONOMER or MetaCyc_GHF3_918_MONOMER or MetaCyc_GHF3_1106_MONOMER or MetaCyc_GHF3_1626_MONOMER or MetaCyc_GHF3_1665_MONOMER or MetaCyc_GHF3_1984_MONOMER or MetaCyc_GHF3_2209_MONOMER or MetaCyc_GHF3_2282_MONOMER or MetaCyc_GHF3_2399_MONOMER or MetaCyc_GHF3_2562_MONOMER or MetaCyc_GHF3_2592_MONOMER or MetaCyc_GHF3_2908_MONOMER or MetaCyc_GHF3_3170_MONOMER or MetaCyc_GHF3_3281_MONOMER.
- CoA + 3-oxo-fatty acyl-CoA(4-) <=> acetyl-CoA(4-) + a 2,3,4-saturated fatty acyl CoA in the intracellular. MNXR61995_i (EC 2.3.1.16), encoded by MetaCyc_GHF3_159_MONOMER or MetaCyc_GHF3_227_MONOMER.
- CoA + 3-oxodecanoyl-CoA <=> acetyl-CoA(4-) + octanoyl-CoA(4-) in the intracellular. MNXR63113_i (EC 2.3.1.16), no gene assigned.
- CoA + 3,22-dioxochol-4-en-24-oyl-CoA <=> acetyl-CoA(4-) + 3-oxo-23,24-bisnorchol-4-en-22-oyl-CoA in the intracellular. MNXR22325_i (EC 2.3.1.16), encoded by MetaCyc_GHF3_159_MONOMER or MetaCyc_GHF3_227_MONOMER.
- CoA + 3-oxo-5,6-dehydrosuberyl-CoA <=> acetyl-CoA(4-) + 2,3-dehydroadipyl-CoA in the intracellular. MNXR63950_i (EC 2.3.1.16, 2.3.1.n11), encoded by MetaCyc_GHF3_687_MONOMER.
- H2O + 2,3-dehydroadipyl-CoA <=> 3-hydroxyadipyl-CoA in the intracellular. MNXR63951_i (EC 4.2.1.17), encoded by MetaCyc_GHF3_171_MONOMER or MetaCyc_GHF3_681_MONOMER or MetaCyc_GHF3_918_MONOMER or MetaCyc_GHF3_1106_MONOMER or MetaCyc_GHF3_1479_MONOMER or MetaCyc_GHF3_1626_MONOMER or MetaCyc_GHF3_1665_MONOMER or MetaCyc_GHF3_1984_MONOMER or MetaCyc_GHF3_2209_MONOMER or MetaCyc_GHF3_2282_MONOMER or MetaCyc_GHF3_2399_MONOMER or MetaCyc_GHF3_2562_MONOMER or MetaCyc_GHF3_2592_MONOMER or MetaCyc_GHF3_2908_MONOMER or MetaCyc_GHF3_3170_MONOMER or MetaCyc_GHF3_3281_MONOMER.
- CoA + 3-oxoadipyl-CoA(5-) <=> acetyl-CoA(4-) + succinyl-CoA in the intracellular. MNXR63213_i (EC 2.3.1.174), encoded by MetaCyc_GHF3_159_MONOMER.
- ADP + phosphate + succinyl-CoA <=> CoA + succinate(2-) + ATP in the intracellular. MNXR64187_i (EC 6.2.1.5), encoded by MetaCyc_GHF3_74_MONOMER or MetaCyc_GHF3_75_MONOMER.
- H(+) + CoA + succinate(2-) + GTP <=> GDP(2-) + phosphate + succinyl-CoA in the intracellular. MNXR64188_i (EC 6.2.1.4), encoded by MetaCyc_GHF3_74_MONOMER.
- (R)-methylmalonyl-CoA <=> succinyl-CoA in the intracellular. MNXR62033_i (EC 5.4.99.2), encoded by MetaCyc_GHF3_80_MONOMER or MetaCyc_GHF3_2220_MONOMER.
- H(+) + 2-O-(alpha-D-glucopyranosyl)-3-O-phospho-D-glycerate + GDP-alpha-D-mannose <=> H(+) + GDP(2-) + 2-[2-O-(α-D-mannopyranosyl)-α-D-glucopyranosyl]-3-phospho-D-glycerate in the intracellular. MNXR62520_i (EC 2.4.1.270), no gene assigned.
- H2O + 2-[2-O-(α-D-mannopyranosyl)-α-D-glucopyranosyl]-3-phospho-D-glycerate <=> 2-[2-O-(α-D-mannopyranosyl)-α-D-glucopyranosyl]-D-glycerate + phosphate in the intracellular. MNXR37496_i (EC 3.1.3.-), no gene assigned.
- H(+) + CoA + itaconate(2-) + GTP <=> itaconyl-CoA(5-) + GDP(2-) + phosphate in the intracellular. Itaconate:CoA ligase (GDP-forming) (EC 6.2.1.4), encoded by MetaCyc_GHF3_74_MONOMER. KEGG R02405.
- H(+) + guanosine 3',5'-bis(diphosphate) + AMP <=> ATP + GDP(2-) in the intracellular. MNXR55552_i (EC 2.7.6.5), encoded by MetaCyc_GHF3_2086_MONOMER.
- H2O + dGDP + an oxidized NrdH glutaredoxin-like protein <=> GDP(2-) + a reduced NrdH glutaredoxin-like protein in the intracellular. MNXR63988_i (EC 1.17.4.-), no gene assigned.
- H2O + dADP + an oxidized NrdH glutaredoxin-like protein <=> ADP + a reduced NrdH glutaredoxin-like protein in the intracellular. MNXR63987_i (EC 1.17.4.-), no gene assigned.
- H2O + 3-[(3aS,4S,5R,7aS)-5-hydroxy-7a-methyl-1-oxo-octahydro-1H-inden-4-yl]-3-oxopropanoyl-CoA <=> H(+) + 3-[(3aS,4S,5R,7aS)-5-hydroxy-7a-methyl-1-oxo-octahydro-1H-indene-4-carboxylate + acetyl-CoA(4-) in the intracellular. MNXR22346_i (EC 3.1.2.-), no gene assigned.
- acetoacetate + L-3-aminobutanoyl-CoA(3-) <=> acetyl-CoA(4-) + (5S)-5-amino-3-oxohexanoic acid zwitterion in the intracellular. MNXR20687_i, encoded by MetaCyc_GHF3_2202_MONOMER.
- CoA + acetoacetyl-CoA <=> 2 acetyl-CoA(4-) in the intracellular. MNXR61851_i (EC 2.3.1.9), encoded by MetaCyc_GHF3_568_MONOMER or MetaCyc_GHF3_1499_MONOMER or MetaCyc_GHF3_687_MONOMER or MetaCyc_GHF3_1803_MONOMER or MetaCyc_GHF3_2192_MONOMER or MetaCyc_GHF3_2219_MONOMER.
- CoA + 2-methylacetoacetyl-CoA(4-) <=> acetyl-CoA(4-) + propanoyl-CoA in the intracellular. MNXR62028_i (EC 2.3.1.9), encoded by MetaCyc_GHF3_1499_MONOMER or MetaCyc_GHF3_687_MONOMER or MetaCyc_GHF3_1803_MONOMER or MetaCyc_GHF3_2192_MONOMER or MetaCyc_GHF3_2219_MONOMER.
- CoA + 3alpha,7alpha,12alpha-trihydroxy-24-oxo-5beta-cholestan-26-oyl-CoA(4-) <=> choloyl-CoA + propanoyl-CoA in the intracellular. MNXR61505_i (EC 2.3.1.176), encoded by MetaCyc_GHF3_114_MONOMER or MetaCyc_GHF3_953_MONOMER or MetaCyc_GHF3_1495_MONOMER or MetaCyc_GHF3_1574_MONOMER.
- CoA + 3,24-dioxocholest-4-en-26-oyl-CoA <=> 3-oxochol-4-en-24-oyl-CoA + propanoyl-CoA in the intracellular. MNXR62672_i (EC 2.3.1.176), encoded by MetaCyc_GHF3_114_MONOMER or MetaCyc_GHF3_953_MONOMER or MetaCyc_GHF3_1495_MONOMER or MetaCyc_GHF3_1574_MONOMER.
- CoA + 3α,7α-dihydroxy-24-oxo-5β-cholestanoyl CoA <=> chenodeoxycholoyl-CoA + propanoyl-CoA in the intracellular. MNXR63834_i (EC 2.3.1.176), encoded by MetaCyc_GHF3_114_MONOMER or MetaCyc_GHF3_953_MONOMER or MetaCyc_GHF3_1495_MONOMER or MetaCyc_GHF3_1574_MONOMER.
- 2 H(+) + propanoyl-CoA + 3,24-dioxo-cholest-4-en-26-oate <=> 3-oxo-24-(isopropanoyl)-cholest-4,24-dien-26-oyl-CoA + H2O in the intracellular. MNXR62686_i (EC 3.1.2.-), no gene assigned.
- CoA + β-ketovaleryl-CoA <=> acetyl-CoA(4-) + propanoyl-CoA in the intracellular. MNXR62625_i (EC 2.3.1.9), encoded by MetaCyc_GHF3_1499_MONOMER or MetaCyc_GHF3_687_MONOMER or MetaCyc_GHF3_1803_MONOMER or MetaCyc_GHF3_2192_MONOMER or MetaCyc_GHF3_2219_MONOMER.
- H(+) + ADP + phosphate + (S)-methylmalonyl-CoA <=> ATP + bicarbonate + propanoyl-CoA in the intracellular. MNXR62080_i (EC 6.4.1.3), encoded by MetaCyc_GHF3_1915_MONOMER or MetaCyc_GHF3_2212_MONOMER.
- H(+) + a carboxylated-biotinylated [BCCP dimer] + ADP + phosphate <=> ATP + bicarbonate + a biotinylated [BCCP dimer] in the intracellular. MNXR20175_i (EC 6.3.4.14), no gene assigned.
- H(+) + NADH(2-) + bicarbonate + propanoyl-CoA <=> CoA + H2O + NAD(+) + (S)-methylmalonate semialdehyde in the intracellular. MNXR62331_i (EC 1.2.1.27), no gene assigned.
- (R)-methylmalonate-semialdehyde <=> (S)-methylmalonate semialdehyde in the intracellular. RXN-14056, no gene assigned.
- H(+) + NADH(2-) + an [apo BCAA dehydrogenase E2 protein] N6-lipoyl-L-lysine <=> an [apo BCAA dehydrogenase E2 protein] N6-dihydrolipoyl-L-lysine + NAD(+) in the intracellular. MNXR22918_i (EC 1.8.1.4), no gene assigned.
- isobutyryl-CoA + an [apo BCAA dehydrogenase E2 protein] N6-dihydrolipoyl-L-lysine <=> an [apo BCAA dehydrogenase E2 protein] N6-S-[2-methylpropanoyl]dihydrolipoyl-L-lysine + CoA in the intracellular. MNXR19382_i (EC 2.3.1.168), no gene assigned.
- H(+) + 3-methyl-2-oxobutanoate + an [apo BCAA dehydrogenase E2 protein] N6-lipoyl-L-lysine <=> an [apo BCAA dehydrogenase E2 protein] N6-S-[2-methylpropanoyl]dihydrolipoyl-L-lysine + CO(2) in the intracellular. MNXR61463_i (EC 1.2.4.4), no gene assigned.
- CoA + 3-methyl-2-oxobutanoate + NAD(+) <=> NADH(2-) + CO(2) + isobutyryl-CoA in the intracellular. 3-methyl-2-oxobutanoate:NAD+ oxidoreductase (CoA-mehtylpropanoylating) (EC 1.2.1.25), no gene assigned. KEGG R01210.
- glycine + a [glycine-cleavage complex H protein] N6-lipoyl-L-lysine <=> a [glycine-cleavage complex H protein] N6-aminomethyldihydrolipoyl-L-lysine + CO(2) in the intracellular. MNXR20389_i (EC 1.4.4.2), no gene assigned.
- H(+) + isobutyryl-CoA + FAD <=> H(+) + FADH2 + methylacrylyl-CoA in the intracellular. MNXR62024_i (EC 1.3.8.-), encoded by MetaCyc_GHF3_2400_MONOMER.
- H2O + methylacrylyl-CoA <=> 3-hydroxy-2-methylpropanoyl-CoA(4-) in the intracellular. MNXR62029_i (EC 4.2.1.17), encoded by MetaCyc_GHF3_171_MONOMER or MetaCyc_GHF3_681_MONOMER or MetaCyc_GHF3_918_MONOMER or MetaCyc_GHF3_1106_MONOMER or MetaCyc_GHF3_1479_MONOMER or MetaCyc_GHF3_1626_MONOMER or MetaCyc_GHF3_1665_MONOMER or MetaCyc_GHF3_1984_MONOMER or MetaCyc_GHF3_2209_MONOMER or MetaCyc_GHF3_2282_MONOMER or MetaCyc_GHF3_2399_MONOMER or MetaCyc_GHF3_2562_MONOMER or MetaCyc_GHF3_2592_MONOMER or MetaCyc_GHF3_2908_MONOMER or MetaCyc_GHF3_3170_MONOMER or MetaCyc_GHF3_3281_MONOMER.
- H(+) + CoA + 3-hydroxy-2-isobutyrate <=> 3-hydroxy-2-methylpropanoyl-CoA(4-) + H2O in the intracellular. 3-Hydroxy-2-methylpropanoyl-CoA hydrolase (EC 3.1.2.4), encoded by MetaCyc_GHF3_2209_MONOMER. KEGG R03352.
- H(+) + NADH(2-) + 2-methylacetoacetyl-CoA(4-) <=> 2-methyl-3-hydroxybutyryl-CoA + NAD(+) in the intracellular. MNXR61443_i (EC 1.1.1.178), encoded by MetaCyc_GHF3_1498_MONOMER.
- H2O + 2-methylbut-2-enoyl-CoA <=> 2-methyl-3-hydroxybutyryl-CoA in the intracellular. MNXR64201_i (EC 4.2.1.17), encoded by MetaCyc_GHF3_171_MONOMER or MetaCyc_GHF3_681_MONOMER or MetaCyc_GHF3_918_MONOMER or MetaCyc_GHF3_1106_MONOMER or MetaCyc_GHF3_1479_MONOMER or MetaCyc_GHF3_1626_MONOMER or MetaCyc_GHF3_1665_MONOMER or MetaCyc_GHF3_1984_MONOMER or MetaCyc_GHF3_2209_MONOMER or MetaCyc_GHF3_2282_MONOMER or MetaCyc_GHF3_2399_MONOMER or MetaCyc_GHF3_2562_MONOMER or MetaCyc_GHF3_2592_MONOMER or MetaCyc_GHF3_2908_MONOMER or MetaCyc_GHF3_3170_MONOMER or MetaCyc_GHF3_3281_MONOMER.
- H(+) + NADH(2-) + 17alpha-hydroxypregn-5-ene-3,20-dione <=> 17alpha-hydroxypregnenolone + NAD(+) in the intracellular. MNXR11285_i (EC 1.1.1.145), encoded by MetaCyc_GHF3_2037_MONOMER or MetaCyc_GHF3_2645_MONOMER.
- H(+) + NADH(2-) + 3-oxo-24-ethyl-cholest-5-ene <=> sitosterol + NAD(+) in the intracellular. MNXR22367_i (EC 1.1.1.145), encoded by MetaCyc_GHF3_2037_MONOMER or MetaCyc_GHF3_2645_MONOMER.
- H(+) + NADH(2-) + cholest-5-en-3-one <=> cholesterol + NAD(+) in the intracellular. MNXR22309_i (EC 1.1.1.145), encoded by MetaCyc_GHF3_2037_MONOMER or MetaCyc_GHF3_2645_MONOMER.
- H(+) + NADH(2-) + a 3-oxo-δ5-steroid <=> a 3β-hydroxy-δ5-steroid + NAD(+) in the intracellular. MNXR19173_i (EC 1.1.1.145), encoded by MetaCyc_GHF3_2037_MONOMER or MetaCyc_GHF3_2645_MONOMER.
- H(+) + NADH(2-) + pregn-5-ene-3,20-dione <=> pregnenolone + NAD(+) in the intracellular. MNXR24684_i (EC 1.1.1.145), encoded by MetaCyc_GHF3_2037_MONOMER or MetaCyc_GHF3_2645_MONOMER.
- a biotinylated [BCCP dimer] + malonyl-CoA <=> a carboxylated-biotinylated [BCCP dimer] + acetyl-CoA(4-) in the intracellular. MNXR63875_i (EC 6.4.1.2), no gene assigned.
- 2 a biotinylated [BCCP monomer] <=> a biotinylated [BCCP dimer] in the intracellular. MNXR22800_i, no gene assigned.
- acetoacetate + butanoyl-CoA <=> butyrate + acetoacetyl-CoA in the intracellular. MNXR61623_i (EC 2.8.3.9), no gene assigned.
- diphosphate(3-) + AMP + acetoacetyl-CoA <=> CoA + acetoacetate + ATP in the intracellular. MNXR61848_i (EC 6.2.1.16), encoded by MetaCyc_GHF3_1267_MONOMER or MetaCyc_GHF3_1633_MONOMER.
- 2 diphosphate(3-) + c-di-GMP(2-) <=> 2 GTP in the intracellular. GTP:GTP guanylyltransferase (EC 2.7.7.65), encoded by MetaCyc_GHF3_330_MONOMER or MetaCyc_GHF3_1101_MONOMER or MetaCyc_GHF3_1143_MONOMER or MetaCyc_GHF3_1158_MONOMER or MetaCyc_GHF3_1397_MONOMER or MetaCyc_GHF3_1523_MONOMER or MetaCyc_GHF3_1766_MONOMER or MetaCyc_GHF3_1777_MONOMER or MetaCyc_GHF3_2189_MONOMER or MetaCyc_GHF3_2197_MONOMER or MetaCyc_GHF3_2414_MONOMER or MetaCyc_GHF3_3241_MONOMER. KEGG R08057.
- 2 H(+) + 3-oxocholest-4-en-26-oate + CoA + ATP <=> diphosphate(3-) + AMP + 3-oxocholest-4-en-26-oyl-CoA in the intracellular. MNXR62670_i (EC 6.2.1.3), encoded by MetaCyc_GHF3_1628_MONOMER.
- AH2 + 3-oxocholest-4,24-dien-26-oyl-CoA <=> 3-oxocholest-4-en-26-oyl-CoA + an oxidized electron acceptor in the intracellular. MNXR62671_i (EC 1.3.99.-), no gene assigned.
- AH2 + (2E)-3-[(3aS,4S,5R,7aS)-5-hydroxy-7a-methyl-1-oxo-octahydro-1H-inden-4-yl]prop-2-enoyl-CoA <=> 5-hydroxy-3-[(3aS,4S,5R,7aS)-7a-methyl-1,5-dioxo-octahydro-1H-inden-4-yl]propanoyl-CoA + an oxidized electron acceptor in the intracellular. MNXR62680_i (EC 1.3.99.-), encoded by MetaCyc_GHF3_641_MONOMER.
- H(+) + NADPH + 3-[(3aS,4S,7aS)-7a-methyl-1,5-dioxo-octahydro-1H-inden-4-yl]propanoyl-CoA <=> 5-hydroxy-3-[(3aS,4S,5R,7aS)-7a-methyl-1,5-dioxo-octahydro-1H-inden-4-yl]propanoyl-CoA + NADP(+) in the intracellular. MNXR22342_i (EC 1.1.1.145), encoded by MetaCyc_GHF3_2037_MONOMER or MetaCyc_GHF3_2645_MONOMER.
- 3 H(+) + NADP(+) + divinyl protochlorophyllide a <=> NADPH + 131-oxo-magnesium-protoporphyrin IX 13-monomethyl ester in the intracellular. MNXR37828_i (EC 1.14.13.-), encoded by MetaCyc_GHF3_3104_MONOMER.
- 3 H(+) + NADP(+) + 131-oxo-magnesium-protoporphyrin IX 13-monomethyl ester <=> NADPH + 131-hydroxy-magnesium-protoporphyrin IX 13-monomethyl ester in the intracellular. MNXR37827_i (EC 1.14.13.-), encoded by MetaCyc_GHF3_3104_MONOMER.
- H2O + NADPH + magnesium-protoporphyrin IX 13-monomethyl ester <=> 3 H(+) + NADP(+) + 131-hydroxy-magnesium-protoporphyrin IX 13-monomethyl ester in the intracellular. MNXR52397_i (EC 1.14.13.-), encoded by MetaCyc_GHF3_3104_MONOMER.
- H(+) + mercury(0) + NADP(+) <=> Hg(2+) + NADPH in the intracellular. Hg:NADP+ oxidoreductase (EC 1.16.1.1), encoded by MetaCyc_GHF3_1621_MONOMER. KEGG R02807.
- 2 H(+) + riboflavin + NADPH <=> H(+) + reduced riboflavin + NADP(+) in the intracellular. reduced-riboflavin:NADP+ oxidoreductase (EC 1.5.1.30, 1.5.1.41), encoded by MetaCyc_GHF3_72_MONOMER or MetaCyc_GHF3_1093_MONOMER or MetaCyc_GHF3_1546_MONOMER. KEGG R05707.
- H(+) + (S)-2-hydroxy-2-ethyl-3-oxobutanoate + NADPH <=> (2R,3R)-2,3-dihydroxy-3-methylpentanoate + NADP(+) in the intracellular. MNXR3146_i (EC 1.1.1.86), encoded by MetaCyc_GHF3_2068_MONOMER.
- (4S)-4-hydroxy-2,3,4,5-tetrahydro-(2S)-dipicolinate + NADPH + H(+) <=> (S)-2,3,4,5-tetrahydrodipicolinate(2-) + NADP(+) + H2O in the intracellular. RXN-14014, encoded by MetaCyc_GHF3_1417_MONOMER.
- H(+) + 3alpha,12alpha-dihydroxy-7-oxo-5beta-cholanate + NADPH <=> 7-epicholate + NADP(+) in the intracellular. MNXR9994_i (EC 1.1.1.201), no gene assigned.
- H(+) + 3alpha,7alpha-dihydroxy-12-oxo-5beta-cholanate + NADPH <=> 3alpha,7alpha,12beta-trihydroxy-5beta-cholanate + NADP(+) in the intracellular. 12beta-hydroxysteroid:NADP+ 12-oxidoreductase (EC 1.1.1.238), no gene assigned. KEGG R03495.
- H(+) + NADPH + precorrin-6A <=> NADP(+) + precorrin-6B in the intracellular. MNXR32099_i (EC 1.3.1.54), no gene assigned.
- 2 H2O + an oxidized electron acceptor <=> hydrogen peroxide + AH2 in the intracellular. donor:hydrogen-peroxide oxidoreductase (EC 1.11.1.16, 1.11.1.21, 1.11.1.7), encoded by MetaCyc_GHF3_1669_MONOMER. KEGG R03532.
- AH2 + hydroxylamine <=> NH4(+) + H2O + an oxidized electron acceptor in the intracellular. ammonia:acceptor oxidoreductase (EC 1.7.99.1), encoded by MetaCyc_GHF3_2919_MONOMER. KEGG R00284.
- AH2 <=> an oxidized electron acceptor + H2 in the intracellular. hydrogen:(acceptor) oxidoreductase (EC 1.12.1.2, 1.12.2.1, 1.12.99.6), no gene assigned. KEGG R07182.
- pyruvate + AH2 <=> (R)-lactate + an oxidized electron acceptor in the intracellular. (R)-2-hydroxy-acid:acceptor 2-oxidoreductase (EC 1.1.99.6), encoded by MetaCyc_GHF3_1219_MONOMER. KEGG R00297.
- 2 H(+) + reduced ferredoxin <=> oxidized ferredoxin + H2 in the intracellular. hydrogen:ferredoxin oxidoreductase (EC 1.12.7.2, 1.12.99.-), no gene assigned. KEGG R00019.
- reduced ferredoxin + an oxidized plastocyanin <=> oxidized ferredoxin + hnu + a reduced plastocyanin in the intracellular. plastocyanin:ferredoxin oxidoreductase (light-dependent) (EC 1.97.1.12), no gene assigned. KEGG R09542.
- 2 plastoquinol-9 + dioxygen <=> 2 plastoquinone-9 + 2 H2O + 4 hnu in the intracellular. MNXR26753_i (EC 1.10.3.9), no gene assigned.
- 2 H(+) + plastoquinol-9 + 2 an oxidized plastocyanin <=> 4 H(+) + plastoquinone-9 + 2 a reduced plastocyanin in the intracellular. Plastoquinol:oxidized-plastocyanin oxidoreductase (EC 1.10.9.1, 1.10.99.1), no gene assigned. KEGG R08409.
- 4 H(+) + H2O + 4 porphobilinogen(1-) <=> 4 H(+) + 4 NH4(+) + hydroxymethylbilane in the intracellular. MNXR37222_i (EC 2.5.1.61), encoded by MetaCyc_GHF3_984_MONOMER.
- H2O + uroporphyrinogen III(8-) <=> hydroxymethylbilane in the intracellular. MNXR32575_i (EC 4.2.1.75), encoded by MetaCyc_GHF3_3108_MONOMER.
- H2O + monocarboxylic acid amide <=> H(+) + NH4(+) + fatty acid anion in the intracellular. Monocarboxylic acid amide amidohydrolase (EC 3.5.1.4), encoded by MetaCyc_GHF3_169_MONOMER or MetaCyc_GHF3_1097_MONOMER or MetaCyc_GHF3_2572_MONOMER or MetaCyc_GHF3_152_MONOMER. KEGG R03909.
- H(+) + fatty acid anion + phosphate <=> acyl monophosphate + H2O in the intracellular. Acyl phosphate phosphohydrolase (EC 3.6.1.7), encoded by MetaCyc_GHF3_1740_MONOMER. KEGG R00539.
- H(+) + fatty acid anion + a primary alcohol <=> carboxylic ester + H2O in the intracellular. Carboxylic-ester hydrolase (EC 3.1.1.1), encoded by MetaCyc_GHF3_1161_MONOMER. KEGG R00630.
- 7 H(+) + nitrite + 6 a reduced c-type cytochrome <=> NH4(+) + 2 H2O + 6 ferricytochrome c in the intracellular. MNXR61471_i (EC 1.7.2.2), no gene assigned.
- 2 H2O + 4 ferricytochrome c <=> 4 a reduced c-type cytochrome + dioxygen in the intracellular. MNXR61914_i (EC 1.9.3.1), no gene assigned.
- 2 Fe(2+) + 2 dioxygen <=> 2 Fe(3+) + 2 superoxide in the intracellular. MNXR22215_i, no gene assigned.
- H(+) + Fe(2+) + hydrogen peroxide <=> Fe(3+) + H2O + hydroxyl in the intracellular. MNXR62621_i, no gene assigned.
- H(+) + 8-oxo-dGTP <=> dGTP(3-) + hydroxyl in the intracellular. MNXR62372_i, no gene assigned.
- H(+) + 8-oxo-GTP <=> GTP + hydroxyl in the intracellular. MNXR62371_i, no gene assigned.
- H2O + dGTP(3-) + an oxidized flavodoxin <=> a reduced flavodoxin + GTP in the intracellular. MNXR24366_i, no gene assigned.
- H2O + dATP + an oxidized flavodoxin <=> ATP + a reduced flavodoxin in the intracellular. MNXR24365_i, no gene assigned.
- 2 H(+) + 2 superoxide <=> hydrogen peroxide + dioxygen in the intracellular. superoxide:superoxide oxidoreductase (EC 1.15.1.1), no gene assigned. KEGG R00275.
- nitroethane + dioxygen <=> nitrite + acetaldehyde + MNXM9214_i in the intracellular. MNXR19333_i (EC 1.13.12.16), encoded by MetaCyc_GHF3_954_MONOMER or MetaCyc_GHF3_1202_MONOMER or MetaCyc_GHF3_1549_MONOMER.
- H2O + cobalt-precorrin-5A <=> H(+) + cobalt-precorrin-5B + acetaldehyde in the intracellular. MNXR9226_i (EC 3.7.1.12), no gene assigned.
- 2 H(+) + S-adenosyl-L-homocysteine + cobalt-precorrin-6A <=> S-adenosyl-L-methionine + cobalt-precorrin-5B in the intracellular. MNXR9218_i (EC 2.1.1.195), no gene assigned.
- S-adenosyl-L-homocysteine + cobalt-precorrin-5A <=> S-adenosyl-L-methionine + cobalt-precorrin-4 in the intracellular. MNXR37817_i (EC 2.1.1.133), encoded by MetaCyc_GHF3_3108_MONOMER.
- H(+) + S-adenosyl-L-methionine + cobalt-precorrin-3 <=> S-adenosyl-L-homocysteine + cobalt-precorrin-4 in the intracellular. MNXR37816_i (EC 2.1.1.131), no gene assigned.
- 2 H2O + acetaldehyde <=> hydrogen peroxide + ethanol in the intracellular. MNXR1047_i (EC 1.11.1.6), encoded by MetaCyc_GHF3_1669_MONOMER.
- ethanol + phosphate <=> ethyl phosphate(2-) + H2O in the intracellular. MNXR23435_i (EC 3.1.3.1), encoded by MetaCyc_GHF3_2687_MONOMER.
- 2 H(+) + superoxide + a reduced rubredoxin <=> hydrogen peroxide + an oxidized rubredoxin in the intracellular. rubredoxin:superoxide oxidoreductase (EC 1.15.1.2), encoded by MetaCyc_GHF3_2914_MONOMER. KEGG R05743.
- H(+) + NH4(+) <=> NH4(+) in the intracellular. MNXR24226_i, no gene assigned.
- 2 H(+) + diphosphate(3-) + AMP + a [tRNAIle2]-2-lysidine34 <=> a [tRNAIle2]-cytidine34 + ATP + L-lysinium(1+) in the intracellular. MNXR63196_i (EC 6.3.4.19), encoded by MetaCyc_GHF3_68_MONOMER.
- H(+) + MoO2-molybdopterin cofactor + GTP <=> diphosphate(3-) + Mo(VI)-molybdopterin guanine dinucleotide in the intracellular. MNXR63860_i (EC 2.7.7.77), encoded by MetaCyc_GHF3_209_MONOMER or MetaCyc_GHF3_3223_MONOMER.
- H(+) + diphosphate(3-) + GTP <=> H(+) + guanosine 3'-diphosphate 5'-triphosphate + H2O in the intracellular. MNXR63945_i (EC 3.1.7.2), encoded by MetaCyc_GHF3_2086_MONOMER.
- diphosphate(3-) + AMP + 3-[(3aS,4S,7aS)-7a-methyl-1,5-dioxo-octahydro-1H-inden-4-yl]propanoyl-CoA <=> CoA + ATP + 9,17-dioxo-1,2,3,4,10,19-hexanorandrostan-5-oate in the intracellular. MNXR22341_i (EC 6.2.1.3), no gene assigned.
- diphosphate(3-) + AMP + 3,24-dioxocholest-4-en-26-oyl-CoA <=> CoA + ATP + 3,24-dioxo-cholest-4-en-26-oate in the intracellular. MNXR22359_i (EC 6.2.1.-), no gene assigned.
- Dimethylallyl diphosphate + polynucleotide <=> diphosphate(3-) + a tRNA containing N6-dimethylallyladenosine in the intracellular. MNXR63935_i (EC 2.5.1.75), encoded by MetaCyc_GHF3_1789_MONOMER.
- H2O + thiamine(1+) monophosphate(2-) <=> thiamine(1+) + phosphate in the intracellular. MNXR5047_i (EC 3.1.3.2), encoded by MetaCyc_GHF3_1764_MONOMER or MetaCyc_GHF3_2006_MONOMER.
- pyruvate + 3'-phospho-L-histidine <=> a [protein]-L-histidine + phosphoenolpyruvate in the intracellular. MNXR61613_i (EC 2.7.3.9), encoded by MetaCyc_GHF3_2739_MONOMER.
- H(+) + a protein N-phospho-L-histidine + ADP <=> ATP + a [protein]-L-histidine in the intracellular. MNXR19579_i (EC 2.7.13.3), encoded by MetaCyc_GHF3_638_MONOMER or MetaCyc_GHF3_909_MONOMER or MetaCyc_GHF3_1364_MONOMER or MetaCyc_GHF3_1385_MONOMER or MetaCyc_GHF3_1391_MONOMER or MetaCyc_GHF3_1569_MONOMER or MetaCyc_GHF3_1673_MONOMER or MetaCyc_GHF3_1719_MONOMER or MetaCyc_GHF3_1801_MONOMER or MetaCyc_GHF3_2156_MONOMER or MetaCyc_GHF3_2892_MONOMER or MetaCyc_GHF3_3193_MONOMER or MetaCyc_GHF3_3271_MONOMER or MetaCyc_GHF3_431_MONOMER or MetaCyc_GHF3_1002_MONOMER or MetaCyc_GHF3_1113_MONOMER or MetaCyc_GHF3_1340_MONOMER or MetaCyc_GHF3_1369_MONOMER or MetaCyc_GHF3_1376_MONOMER or MetaCyc_GHF3_1957_MONOMER or MetaCyc_GHF3_2368_MONOMER or MetaCyc_GHF3_2426_MONOMER or MetaCyc_GHF3_2854_MONOMER or MetaCyc_GHF3_3319_MONOMER.
- H2O + an all-trans-retinyl ester <=> oleate + all-trans-retinol in the intracellular. MNXR22237_i (EC 3.1.1.1), encoded by MetaCyc_GHF3_1161_MONOMER.
- H(+) + N-acetylglucosamine--N-acetylmuramyl-(pentapeptide) pyrophosphoryl-decaprenol + UDP <=> N-acetylmuramoyl-pentapeptide-diphospho-decaprenol + UDP-N-acetyl-alpha-D-glucosamine(2-) in the intracellular. MNXR62270_i (EC 2.4.1.227), encoded by MetaCyc_GHF3_2830_MONOMER.
- UDP-N-acetylmuramoyl-L-alanyl-D-glutamyl-6-carboxy-L-lysyl-D-alanyl-D-alanine + trans,octacis-decaprenyl phosphate <=> N-acetylmuramoyl-pentapeptide-diphospho-decaprenol + UMP(2-) in the intracellular. MNXR62269_i (EC 2.7.8.-), encoded by MetaCyc_GHF3_2833_MONOMER.
- UDP-N-acetylmuramoyl-L-alanyl-gamma-D-glutamyl-L-lysyl-D-alanyl-D-alanine(3-) + ditrans,octacis-undecaprenyl phosphate <=> undecaprenyldiphosphonato-N-acetylmuramoyl-L-alanyl-D-gamma-glutamyl-L-lysyl-D-alanyl-D-alanine + UMP(2-) in the intracellular. MNXR36198_i (EC 2.7.8.13), encoded by MetaCyc_GHF3_2833_MONOMER.
- UMP(2-) + α-D-galactosyl-diphosphoundecaprenol <=> ditrans,octacis-undecaprenyl phosphate + UDP-alpha-D-galactose in the intracellular. MNXR61617_i (EC 2.7.8.6), encoded by MetaCyc_GHF3_1836_MONOMER.
- H(+) + ascorbate + L-dehydroascorbate <=> 2 Ascorbate radical in the intracellular. MNXR57496_i (EC 1.11.1.11), no gene assigned.